# Carbon fixation pathways in prokaryotes - Staphylococcus aureus MS4
KEGG pathway sams00720
Organism: Staphylococcus aureus MS4 (Prokaryotes > Bacteria > Bacilli > Staphylococcus)
Derived from the reference map by orthology, which does not show that the pathway is active here.
Class: Metabolism > Energy metabolism

Carbon fixation is an important pathway for autotrophs living in various environments. Plants and cyanobacteria fix CO2 as organic compounds using solar energy mainly by the reductive pentose phosphate cycle (also called Calvin cycle, Calvin-Benson cycle, or Calvin-Benson-Bassham cycle). There are, at least, five additional carbon fixation pathways known to exist in autotrophic bacteria and archaea, which differ in reducing compounds, energy source, and oxygen sensitivity of enzymes. (i) The reductive citric acid cycle (Arnon-Buchanan cycle) is found in microaerophiles and anaerobes, such as green sulfur bacteria. In one complete turn of this cycle, four molecules of CO2 are fixed by the enzymes that are sensitive to oxygen, resulting in the production of one molecule of oxaloacetate, which is itself an intermediate of the cycle. (ii) The reductive acetyl-CoA pathway (Wood-Ljungdahl pathway) is found in strictly anaerobic bacteria and archaea (Proteobacteria, Planctomycetes, Spirochaetes, and Euryarchaeota), some of which are methane-forming. A bifunctional enzyme, carbon monoxide dehydrogenase/acetyl-CoA synthase, catalyzes the reactions from CO2 to CO and from CO2 to a methyl group, and then to generate acetyl-CoA. (iii) The 3-hydroxypropionate bicycle is found in some green non-sulphur bacteria of the family Chloroflexaceae. In one complete turn of this bicycle, three molecules of bicarbonate are converted into one molecule of pyruvate. In addition, this bicycle provides the secondary benefit of useful intermediates for biosynthesis: acetyl-CoA, glyoxylate, and succinyl-CoA. (iv) The hydroxypropionate-hydroxybutyrate cycle is found in aerobic Crenarchaeota, Acidianus, Metallosphaera, and Sulfolobales. Some of the intermediates and the carboxylation reactions are the same as in the 3-hydroxypropionate bicycle. One complete turn of this cycle generates two molecules of acetyl-CoA, one of which is reutilized in the the cycle and the other is removed for cell material biosynthesis. (v) The dicarboxylate-hydroxybutyrate cycle was named after its intermediates: succinate (a kind of dicarboxylate) and hydroxybutyrate. This cycle has been found only in Ignicoccus hospitals, a strictly anaerobic hyperthermophilic archaea. Recent genome study suggests that this cycle may exist in Desulfurococcales (to which Ignicoccus belongs) and Thermoproteales (a taxon close to the origin of archaea). The first half of the cycle, from acetyl-CoA to succinate-CoA, corresponds to the reductive citric acid cycle and the latter half of the cycle, from succinate-CoA to two molecules of acetyl-CoA, corresponds to the hydroxypropionate-hydroxybutyrate cycle.

## Phosphate acetyltransferase-acetate kinase pathway, acetyl-CoA => acetate (module M00579, complete in this genome)
Step 1: Acetyl-CoA <=> Acetyl phosphate. Acetyl-CoA + Orthophosphate <=> CoA + Acetyl phosphate (R00230, EC 2.3.1.8). Catalysed by phosphate acetyltransferase: eutD (NI36_02930).
Step 2: Acetyl phosphate <=> Acetate. ATP + Acetate <=> ADP + Acetyl phosphate (R00315, EC 2.7.2.1). Catalysed by acetate kinase: NI36_09155.

## Reductive citrate cycle (Arnon-Buchanan cycle) (module M00173, partly present)
Step 1: Acetyl-CoA => Pyruvate. 2 Reduced ferredoxin + Acetyl-CoA + CO2 + 2 H+ <=> 2 Oxidized ferredoxin + Pyruvate + CoA (R01196, EC 1.2.7.11). Catalysed by 2-oxoglutarate/2-oxoacid ferredoxin oxidoreductase subunit alpha: NI36_06295; 2-oxoglutarate/2-oxoacid ferredoxin oxidoreductase subunit beta: NI36_06300.
Step 2: Pyruvate => Phosphoenolpyruvate. Reaction R00199 or R00206. No gene is listed for this step.
Step 3: Phosphoenolpyruvate => Oxaloacetate. Reaction R00345. No gene is listed for this step.
  Alternative to steps 2-3: Pyruvate => Oxaloacetate. ATP + Pyruvate + HCO3- <=> ADP + Orthophosphate + Oxaloacetate (R00344, EC 6.4.1.1). Catalysed by pyruvate carboxylase: NI36_05355.
Step 4: Oxaloacetate => (S)-Malate. Reaction R00342. No gene is listed for this step.
Step 5: (S)-Malate <=> Fumarate. (S)-Malate <=> Fumarate + H2O (R01082, EC 4.2.1.2). Catalysed by fumarate hydratase, class II: NI36_09875.
Step 6: Fumarate <=> Succinate. Quinone + Succinate <=> Hydroquinone + Fumarate (R02164, EC 1.3.5.1). Catalysed by succinate dehydrogenase flavoprotein subunit: sdhA (NI36_05540); succinate dehydrogenase iron-sulfur subunit: sdhB (NI36_05545); succinate dehydrogenase cytochrome b subunit: NI36_05535.
Step 7: Succinate => Succinyl-CoA. ATP + Succinate + CoA <=> ADP + Orthophosphate + Succinyl-CoA (R00405, EC 6.2.1.5). Catalysed by succinyl-CoA synthetase alpha subunit: NI36_06070; succinyl-CoA synthetase beta subunit: sucC (NI36_06065).
Step 8: Succinyl-CoA => 2-Oxoglutarate. 2 Reduced ferredoxin + Succinyl-CoA + CO2 + 2 H+ <=> 2 Oxidized ferredoxin + 2-Oxoglutarate + CoA (R01197, EC 1.2.7.11, 1.2.7.3). Catalysed by 2-oxoglutarate/2-oxoacid ferredoxin oxidoreductase subunit alpha: NI36_06295; 2-oxoglutarate/2-oxoacid ferredoxin oxidoreductase subunit beta: NI36_06300.
Step 9: 2-Oxoglutarate => Isocitrate. Isocitrate + NADP+ <=> 2-Oxoglutarate + CO2 + NADPH + H+ (R00267, EC 1.1.1.42). Catalysed by isocitrate dehydrogenase: NI36_09070.
Step 10: Isocitrate => cis-Aconitate. Isocitrate <=> cis-Aconitate + H2O (R01900, EC 4.2.1.3). Catalysed by aconitate hydratase A / 2-methylisocitrate dehydratase: NI36_06655.
Step 11: cis-Aconitate => Citrate. Citrate <=> cis-Aconitate + H2O (R01325, EC 4.2.1.3). Catalysed by aconitate hydratase A / 2-methylisocitrate dehydratase: NI36_06655.
Step 12: Citrate => (3S)-Citryl-CoA. Reaction R01322. No gene is listed for this step.
Step 13: (3S)-Citryl-CoA => Oxaloacetate + Acetyl-CoA. Reaction R00354. No gene is listed for this step.

## Further reactions
  Acetyl-CoA => Malonyl-CoA. ATP + Acetyl-CoA + HCO3- <=> ADP + Orthophosphate + Malonyl-CoA (R00742, EC 6.4.1.2). Catalysed by acetyl-CoA carboxylase, biotin carboxylase subunit: NI36_08240, NI36_08645; acetyl-CoA carboxylase carboxyl transferase subunit alpha: NI36_09095; acetyl-CoA carboxylase carboxyl transferase subunit beta: NI36_09100; acetyl-CoA carboxylase biotin carboxyl carrier protein: NI36_08245, NI36_08650.
  Acetoacetyl-CoA => Acetyl-CoA. 2 Acetyl-CoA <=> CoA + Acetoacetyl-CoA (R00238, EC 2.3.1.9). Catalysed by acetyl-CoA C-acetyltransferase: NI36_01680, NI36_02865.
  Formate + Tetrahydrofolate => 10-Formyltetrahydrofolate. Tetrahydrofolate + Formate + ATP <=> ADP + Orthophosphate + 10-Formyltetrahydrofolate (R00943, EC 6.3.4.3). Catalysed by formate--tetrahydrofolate ligase: NI36_09285.
  10-Formyltetrahydrofolate => 5,10-Methenyltetrahydrofolate. 5,10-Methenyltetrahydrofolate + H2O <=> 10-Formyltetrahydrofolate + H+ (R01655, EC 3.5.4.9). Catalysed by methylenetetrahydrofolate dehydrogenase (NADP+) / methenyltetrahydrofolate cyclohydrolase: NI36_05095.
  5,10-Methenyltetrahydrofolate => 5,10-Methylenetetrahydrofolate. 5,10-Methylenetetrahydrofolate + NADP+ <=> 5,10-Methenyltetrahydrofolate + NADPH (R01220, EC 1.5.1.5). Catalysed by methylenetetrahydrofolate dehydrogenase (NADP+) / methenyltetrahydrofolate cyclohydrolase: NI36_05095.
  Acetate => Acetyl-CoA. ATP + Acetate + CoA <=> AMP + Diphosphate + Acetyl-CoA (R00235, EC 6.2.1.1). Catalysed by acetyl-CoA synthetase: NI36_09290, NI36_13080.

## Modules complete in this genome
  Phosphate acetyltransferase-acetate kinase pathway, acetyl-CoA => acetate (M00579)
